One subsystem of Path2Models BMID000000140633, a genome-scale metabolic model of Buchnera aphidicola str. Ak (Acyrthosiphon kondoi): 22 reactions and 47 genes.
The model assigns no subsystems; reactions are grouped by the KEGG pathway of their KEGG reaction, so a group may be only a fragment of its pathway. Arrows are two-way because the pipeline did not curate directions.

1. 10-Formyltetrahydrofolate:L-methionyl-tRNA N-formyltransferase, EC 2.1.2.9
   (6S)-5,6,7,8-tetrahydrofolate + N-formylmethionyl-tRNA(fMet) <=> 10-formyltetrahydrofolate(2-) + Met-tRNA(Met)  (intracellular)
   Genes: BAKON_502

2. L-Methionine:tRNAMet ligase (AMP-forming), EC 6.1.1.10
   H(+) + diphosphate(3-) + AMP + Met-tRNA(Met) <=> ATP + L-methionine zwitterion + tRNA(Met)  (intracellular)
   Genes: BAKON_108 or MetaCyc_BU109_MONOMER

3. L-glutamate:tRNA(Glu) ligase (AMP-forming), EC 6.1.1.17, 6.1.1.24
   ATP + L-glutamate + tRNA(Glu) <=> diphosphate(3-) + AMP + L-glutamyl-tRNA(Glu)  (intracellular)
   Genes: BAKON_070 or MetaCyc_BU070_MONOMER

4. L-Isoleucine:tRNA(Ile) ligase (AMP-forming), EC 6.1.1.5
   H(+) + diphosphate(3-) + AMP + L-isoleucyl-tRNA(Ile) <=> L-isoleucine zwitterion + ATP + tRNA(Ile)  (intracellular)
   Genes: BAKON_148 or MetaCyc_BU149_MONOMER

5. L-Asparagine:tRNA(Asn) ligase (AMP-forming), EC 6.1.1.22
   H(+) + diphosphate(3-) + AMP + Asn-tRNA(Asn) <=> L-asparagine zwitterion + ATP + tRNA(Asn)  (intracellular)
   Genes: BAKON_362 or MetaCyc_BU360_MONOMER

6. L-Histidine:tRNA(His) ligase (AMP-forming), EC 6.1.1.21
   H(+) + diphosphate(3-) + AMP + L-histidyl-tRNA(His) <=> L-histidine zwitterion + ATP + tRNA(His)  (intracellular)
   Genes: BAKON_290 or MetaCyc_BU288_MONOMER

7. L-Phenylalanine:tRNA(Ala) ligase (AMP-forming), EC 6.1.1.20
   H(+) + diphosphate(3-) + AMP + L-phenylalanyl-tRNA(Phe) <=> ATP + tRNA(Phe) + L-phenylalanine  (intracellular)
   Genes: BAKON_128 or BAKON_129 or MetaCyc_BU129_MONOMER or MetaCyc_BU130_MONOMER

8. L-Arginine:tRNA(Arg) ligase (AMP-forming), EC 6.1.1.19
   2 H(+) + diphosphate(3-) + AMP + Arg-tRNA(Arg) <=> ATP + L-argininium(1+) + tRNA(Arg)  (intracellular)
   Genes: BAKON_244 or MetaCyc_BU242_MONOMER

9. L-Glutamine:tRNA(Gln) ligase (AMP-forming), EC 6.1.1.18
   H(+) + diphosphate(3-) + AMP + Gln-tRNA(Gln) <=> ATP + L-glutamine zwitterion + tRNA(Gln)  (intracellular)
   Genes: BAKON_418 or MetaCyc_BU415_MONOMER

10. L-Cysteine:tRNA(Cys) ligase (AMP-forming), EC 6.1.1.16
   H(+) + ATP + L-cysteine zwitterion + tRNA(Cys) <=> diphosphate(3-) + AMP + L-cysteinyl-tRNA(Cys)  (intracellular)
   Genes: BAKON_492 or MetaCyc_BU487_MONOMER

11. glycine:tRNA(Gly) ligase (AMP-forming), EC 6.1.1.14
   H(+) + diphosphate(3-) + AMP + glycyl-tRNA(Gly) <=> glycine + ATP + tRNA(Gly)  (intracellular)
   Genes: BAKON_134 or BAKON_135 or MetaCyc_BU135_MONOMER or MetaCyc_BU136_MONOMER

12. L-Aspartate:tRNA(Asp) ligase (AMP-forming), EC 6.1.1.12, 6.1.1.23
   ATP + L-aspartate(1-) + tRNA(Asp) <=> diphosphate(3-) + AMP + L-aspartyl-tRNA(Asn)  (intracellular)
   Genes: BAKON_318 or MetaCyc_BU316_MONOMER

13. L-Serine:tRNA(Ser) ligase (AMP-forming), EC 6.1.1.11
   H(+) + diphosphate(3-) + AMP + L-seryl-tRNA(Ser) <=> ATP + L-serine + tRNA(Ser)  (intracellular)
   Genes: BAKON_315 or MetaCyc_BU313_MONOMER

14. L-serine:tRNASec ligase (AMP-forming), EC 6.1.1.11
   H(+) + ATP + L-serine + tRNA(Sec) <=> diphosphate(3-) + AMP + L-seryl-tRNA(Sec)  (intracellular)
   Genes: BAKON_315 or MetaCyc_BU313_MONOMER

15. L-Valine:tRNAVal ligase (AMP-forming), EC 6.1.1.9
   H(+) + diphosphate(3-) + AMP + L-valyl-tRNA(Val) <=> L-valine zwitterion + ATP + tRNA(Val)  (intracellular)
   Genes: BAKON_369 or MetaCyc_BU366_MONOMER

16. L-Alanine:tRNA(Ala) ligase (AMP-forming), EC 6.1.1.7
   H(+) + diphosphate(3-) + AMP + Ala-tRNA(Ala) <=> ATP + L-alanine zwitterion + tRNA(Ala)  (intracellular)
   Genes: BAKON_406 or MetaCyc_BU403_MONOMER

17. L-Lysine:tRNALys ligase (AMP-forming), EC 6.1.1.6
   H(+) + ATP + L-lysinium(1+) + MNXM95609 <=> diphosphate(3-) + AMP + L-lysyl-tRNA(Lys)  (intracellular)
   Genes: BAKON_440 or BAKON_590 or MetaCyc_BU437_MONOMER or MetaCyc_BU582_MONOMER

18. L-Leucine:tRNA(Leu) ligase (AMP-forming), EC 6.1.1.4
   H(+) + diphosphate(3-) + AMP + Leu-tRNA(Leu) <=> L-leucine zwitterion + ATP + tRNA(Leu)  (intracellular)
   Genes: BAKON_447 or MetaCyc_BU444_MONOMER

19. L-Threonine:tRNA(Thr) ligase (AMP-forming), EC 6.1.1.3
   H(+) + diphosphate(3-) + AMP + L-threonyl-tRNA(Thr) <=> L-threonine zwitterion + ATP + tRNA(Thr)  (intracellular)
   Genes: BAKON_124 or MetaCyc_BU125_MONOMER

20. L-Tryptophan -tRNA(Trp) ligase (AMP-forming), EC 6.1.1.2
   H(+) + diphosphate(3-) + AMP + L-tryptophyl-tRNA(Trp) <=> ATP + tRNA(Trp) + L-tryptophan zwitterion  (intracellular)
   Genes: BAKON_541 or MetaCyc_BU536_MONOMER

21. L-Tyrosine:tRNA(Tyr) ligase (AMP-forming), EC 6.1.1.1
   H(+) + diphosphate(3-) + AMP + L-tyrosyl-tRNA(Tyr) <=> ATP + L-tyrosine zwitterion + tRNA(Tyr)  (intracellular)
   Genes: BAKON_120 or MetaCyc_BU121_MONOMER

22. L-proline:tRNA(Pro) ligase (AMP-forming), EC 6.1.1.15
   H(+) + diphosphate(3-) + AMP + L-prolyl-tRNA(Pro) <=> L-proline + ATP + tRNA(Pro)  (intracellular)
   Genes: BAKON_241 or MetaCyc_BU239_MONOMER

Genes: BAKON_502, BAKON_070, MetaCyc_BU070_MONOMER, BAKON_148, MetaCyc_BU149_MONOMER, BAKON_362, MetaCyc_BU360_MONOMER, BAKON_290, MetaCyc_BU288_MONOMER, BAKON_128, BAKON_129, MetaCyc_BU129_MONOMER, MetaCyc_BU130_MONOMER, BAKON_244, MetaCyc_BU242_MONOMER, BAKON_418, MetaCyc_BU415_MONOMER, BAKON_492, MetaCyc_BU487_MONOMER, BAKON_134, BAKON_135, MetaCyc_BU135_MONOMER, MetaCyc_BU136_MONOMER, BAKON_318, MetaCyc_BU316_MONOMER, BAKON_315, MetaCyc_BU313_MONOMER, BAKON_108, MetaCyc_BU109_MONOMER, BAKON_369, MetaCyc_BU366_MONOMER, BAKON_406, MetaCyc_BU403_MONOMER, BAKON_440, BAKON_590, MetaCyc_BU437_MONOMER, MetaCyc_BU582_MONOMER, BAKON_447, MetaCyc_BU444_MONOMER, BAKON_124, MetaCyc_BU125_MONOMER, BAKON_541, MetaCyc_BU536_MONOMER, BAKON_120, MetaCyc_BU121_MONOMER, BAKON_241, MetaCyc_BU239_MONOMER

Subsystem: Aminoacyl-tRNA biosynthesis